GCA_000828055.2 (dienerlab/2026_strain_course): 3-methylbutanol biosynthesis (engineered)
Organism: an organism or community that the file does not name
28 reactions and 25 genes.

1. Ethanol:NAD+ oxidoreductase, EC 1.1.1.1
   NAD + Ethanol <-> H+ + NADH + Acetaldehyde  (cytosol)
   Genes: CP010523_2_1325 or CP010523_2_1997 or CP010523_2_2268 or CP010523_2_2275 or CP010523_2_2368 or CP010523_2_3166 or CP010523_2_4500 or CP010523_2_5005 or CP010523_2_615 or CP010523_2_944

2. (2R,3S)-3-methylmalate:NAD+ oxidoreductase, EC 1.1.1.85
   NAD + D-erythro-3-Methylmalate -> CO2 + NADH + 2-Oxobutyrate  (cytosol)
   Genes: CP010523_2_3023 or CP010523_2_3361 or CP010523_2_4295

3. Glycerol:NAD+ oxidoreductase, EC 1.1.1.1
   NAD + Glycerol <-> H+ + NADH + D-Glyceraldehyde  (cytosol)
   Genes: CP010523_2_1325 or CP010523_2_1365 or CP010523_2_1997 or CP010523_2_2268 or CP010523_2_2275 or CP010523_2_2368 or CP010523_2_2886 or CP010523_2_3083 or CP010523_2_3166 or CP010523_2_3529 or CP010523_2_4158 or CP010523_2_4500 or CP010523_2_5005 or CP010523_2_615 or CP010523_2_696 or CP010523_2_944

4. acetyl-CoA:3-methyl-2-oxobutanoate C-acetyltransferase (thioester-hydrolysing, carboxymethyl-forming), EC 2.3.3.13
   H2O + Acetyl-CoA + 3-Methyl-2-oxobutanoate -> H+ + CoA + 2-Isopropylmalate  (cytosol)
   Genes: CP010523_2_1081 or CP010523_2_1663 or CP010523_2_4294

5. 2-Isopropylmalate hydro-lyase, EC 4.2.1.33
   2-Isopropylmalate <-> H2O + 2-Isopropylmaleate  (cytosol)
   Genes: CP010523_2_4296 and CP010523_2_4297

6. 3-Isopropylmalate hydro-lyase, EC 4.2.1.33
   3-Isopropylmalate <-> H2O + 2-Isopropylmaleate  (cytosol)
   Genes: CP010523_2_4296 and CP010523_2_4297

7. 3-isopropylmalate dehydratase, EC 4.2.1.33
   2-Isopropylmalate <-> 3-Isopropylmalate  (cytosol)
   Genes: CP010523_2_4296 and CP010523_2_4297

8. 3-Isopropylmalate:NAD+ oxidoreductase, EC 1.1.1.85
   NAD + 3-Isopropylmalate <-> H+ + NADH + 2-isopropyl-3-oxosuccinate  (cytosol)
   Genes: CP010523_2_3023 or CP010523_2_3361 or CP010523_2_4295

9. 2-Oxo-4-methyl-3-carboxypentanoate decarboxylation, EC 1.1.1.85
   H+ + 2-isopropyl-3-oxosuccinate -> CO2 + 4MOP  (cytosol)

10. 4-Methyl-2-oxopentanoate decarboxylase, EC 4.1.1.72
   H+ + 4MOP -> CO2 + 3-Methylbutanal  (cytosol)
   Genes: CP010523_2_1366

11. 3-Methylbutanol:NAD(P) oxidoreductase, EC 1.1.1.1
   NAD + Isoamyl alcohol <-> H+ + NADH + 3-Methylbutanal  (cytosol)
   Genes: CP010523_2_1325 or CP010523_2_1997 or CP010523_2_2268 or CP010523_2_2275 or CP010523_2_2368 or CP010523_2_3166 or CP010523_2_4500 or CP010523_2_5005 or CP010523_2_615 or CP010523_2_944

12. 3-isopropylmalate dehydrogenase, EC 1.1.1.85
   NAD + 3-Isopropylmalate -> CO2 + NADH + 4MOP  (cytosol)
   Genes: CP010523_2_3023 or CP010523_2_3361 or CP010523_2_4295

13. Retinol:NAD+ oxidoreductase, EC 1.1.1.1
   NAD + Retinol <-> H+ + NADH + Retinal  (cytosol)
   Genes: CP010523_2_1325 or CP010523_2_1997 or CP010523_2_2268 or CP010523_2_2275 or CP010523_2_2368 or CP010523_2_3166 or CP010523_2_4500 or CP010523_2_5005 or CP010523_2_615 or CP010523_2_944

14. (R)-Mevalonate:NAD+ oxidoreductase, EC 1.1.1.1
   NADH + Mevaldate -> NAD + Mevalonic acid  (cytosol)
   Genes: CP010523_2_1325 or CP010523_2_1997 or CP010523_2_2268 or CP010523_2_2275 or CP010523_2_2368 or CP010523_2_3166 or CP010523_2_4500 or CP010523_2_5005 or CP010523_2_615 or CP010523_2_944

15. Propane-1,3-diol:NAD+ 1-oxidoreductase, EC 1.1.1.1
   H+ + NADH + Propanal <-> NAD + Optal  (cytosol)
   Genes: CP010523_2_1325 or CP010523_2_1997 or CP010523_2_2268 or CP010523_2_2275 or CP010523_2_2368 or CP010523_2_3166 or CP010523_2_4500 or CP010523_2_5005 or CP010523_2_615 or CP010523_2_944

16. Phenylethylalcohol:NAD+ oxidoreductase, EC 1.1.1.1
   NAD + 2-phenylethanol <-> H+ + NADH + alpha-Tolualdehyde  (cytosol)
   Genes: CP010523_2_1325 or CP010523_2_1997 or CP010523_2_2268 or CP010523_2_2275 or CP010523_2_2368 or CP010523_2_3166 or CP010523_2_4500 or CP010523_2_5005 or CP010523_2_615 or CP010523_2_944

17. (3S)-3-Methyl-2-oxopentanoate carboxy-lyase, EC 4.1.1.72
   H+ + 3MOP -> CO2 + 2-Methylbutanal  (cytosol)
   Genes: CP010523_2_1366

18. 4-Hydroxyphenylethanol:NAD+ oxidoreductase, EC 1.1.1.1
   NAD + Tyrosol <-> H+ + NADH + 4-Hydroxyphenylacetaldehyde  (cytosol)
   Genes: CP010523_2_1325 or CP010523_2_1997 or CP010523_2_2268 or CP010523_2_2275 or CP010523_2_2368 or CP010523_2_3166 or CP010523_2_4500 or CP010523_2_5005 or CP010523_2_615 or CP010523_2_944

19. rxn03282, EC 1.1.1.1
   NAD + 5beta-Cholestane-3alpha,7alpha,26-triol <-> H+ + NADH + 3alpha,7alpha-Dihydroxy-5beta-cholestan-26-al  (cytosol)
   Genes: CP010523_2_1325 or CP010523_2_1997 or CP010523_2_2268 or CP010523_2_2275 or CP010523_2_2368 or CP010523_2_3166 or CP010523_2_4500 or CP010523_2_5005 or CP010523_2_615 or CP010523_2_944

20. 3,4-Dihydroxyphenylethyleneglycol:NAD+ oxidoreductase, EC 1.1.1.1
   NAD + 3,4-Dihydroxyphenylethyleneglycol <-> H+ + NADH + 3,4-Dihydroxymandelaldehyde  (cytosol)
   Genes: CP010523_2_1325 or CP010523_2_1997 or CP010523_2_2268 or CP010523_2_2275 or CP010523_2_2368 or CP010523_2_3166 or CP010523_2_4500 or CP010523_2_5005 or CP010523_2_615 or CP010523_2_944

21. 1-hydroxymethylnaphthalene:NAD+ oxidoreductase, EC 1.1.1.1
   NAD + 1-Naphthalenemethanol <-> H+ + NADH + 1-Naphthaldehyde  (cytosol)
   Genes: CP010523_2_1325 or CP010523_2_1997 or CP010523_2_2268 or CP010523_2_2275 or CP010523_2_2368 or CP010523_2_3166 or CP010523_2_4500 or CP010523_2_5005 or CP010523_2_615 or CP010523_2_944

22. (2-naphthyl)methanol:NAD+ oxidoreductase, EC 1.1.1.1
   NAD + (2-Naphthyl)methanol <-> H+ + NADH + 2-Naphthaldehyde  (cytosol)
   Genes: CP010523_2_1325 or CP010523_2_1997 or CP010523_2_2268 or CP010523_2_2275 or CP010523_2_2368 or CP010523_2_3166 or CP010523_2_4500 or CP010523_2_5005 or CP010523_2_615 or CP010523_2_944

23. Trichloroethanol:NAD+ oxidoreductase, EC 1.1.1.1
   H+ + NADH + Chloral hydrate -> H2O + NAD + Trichloroethanol  (cytosol)
   Genes: CP010523_2_1325 or CP010523_2_1997 or CP010523_2_2268 or CP010523_2_2275 or CP010523_2_2368 or CP010523_2_3166 or CP010523_2_4500 or CP010523_2_5005 or CP010523_2_615 or CP010523_2_944

24. alcophosphamide:NAD+ oxidoreductase, EC 1.1.1.1
   H+ + NADH + Aldophosphamide <-> NAD + Alcophosphamide  (cytosol)
   Genes: CP010523_2_1325 or CP010523_2_1997 or CP010523_2_2268 or CP010523_2_2275 or CP010523_2_2368 or CP010523_2_3166 or CP010523_2_4500 or CP010523_2_5005 or CP010523_2_615 or CP010523_2_944

25. 2-phenyl-1,3-propanediol monocarbamate:NAD+ oxidoreductase, EC 1.1.1.1
   NAD + 2-Phenyl-1,3-propanediol monocarbamate <-> H+ + NADH + 3-Carbamoyl-2-phenylpropionaldehyde  (cytosol)
   Genes: CP010523_2_1325 or CP010523_2_1997 or CP010523_2_2268 or CP010523_2_2275 or CP010523_2_2368 or CP010523_2_3166 or CP010523_2_4500 or CP010523_2_5005 or CP010523_2_615 or CP010523_2_944

26. 4-hydroxy-5-phenyltetrahydro-1,3-oxazin-2-one:NAD+ oxidoreductase, EC 1.1.1.1
   NAD + 4-Hydroxy-5-phenyltetrahydro-1,3-oxazin-2-one <-> H+ + NADH + 5-Phenyl-1,3-oxazinane-2,4-dione  (cytosol)
   Genes: CP010523_2_1325 or CP010523_2_1997 or CP010523_2_2268 or CP010523_2_2275 or CP010523_2_2368 or CP010523_2_3166 or CP010523_2_4500 or CP010523_2_5005 or CP010523_2_615 or CP010523_2_944

27. trans-3-Chloro-2-propene-1-ol:NAD+ oxidoreductase, EC 1.1.1.1
   NAD + trans-3-Chloro-2-propene-1-ol <-> H+ + NADH + 3-Chloroallyl aldehyde  (cytosol)
   Genes: CP010523_2_1325 or CP010523_2_1997 or CP010523_2_2268 or CP010523_2_2275 or CP010523_2_2368 or CP010523_2_3166 or CP010523_2_4500 or CP010523_2_5005 or CP010523_2_615 or CP010523_2_944

28. cis-3-Chloro-2-propene-1-ol:NAD+ oxidoreductase, EC 1.1.1.1
   NAD + cis-3-Chloro-2-propene-1-ol <-> H+ + NADH + cis-3-Chloroallyl aldehyde  (cytosol)
   Genes: CP010523_2_1325 or CP010523_2_1997 or CP010523_2_2268 or CP010523_2_2275 or CP010523_2_2368 or CP010523_2_3166 or CP010523_2_4500 or CP010523_2_5005 or CP010523_2_615 or CP010523_2_944